A KEGG organism pathway
Organism: Hydrogenophaga sp. YM1 (Prokaryotes > Bacteria > Betaproteobacteria > Hydrogenophaga)
Genes are placed on KEGG's reference pathway by orthology. The organism may not use every step.

[Reaction sequence 1 (genes listed for only part of it)]
1. D-Erythrose 4-phosphate <=> 4-Phospho-D-erythronate. Reaction R01825. No gene is listed for this step.
2. 4-Phospho-D-erythronate <=> 2-Oxo-3-hydroxy-4-phosphobutanoate. Reaction R04210. No gene is listed for this step.
3. 2-Oxo-3-hydroxy-4-phosphobutanoate <=> O-Phospho-4-hydroxy-L-threonine. O-Phospho-4-hydroxy-L-threonine + 2-Oxoglutarate <=> 2-Oxo-3-hydroxy-4-phosphobutanoate + L-Glutamate (R05085, EC 2.6.1.52). Catalysed by phosphoserine aminotransferase: serC (JNX00_08255).
4. O-Phospho-4-hydroxy-L-threonine => 2-Amino-3-oxo-4-phosphonooxybutyrate. O-Phospho-4-hydroxy-L-threonine + NAD+ <=> 2-Amino-3-oxo-4-phosphonooxybutyrate + NADH + H+ (R05681, EC 1.1.1.262). Catalysed by 4-hydroxythreonine-4-phosphate dehydrogenase: pdxA (JNX00_04965).
5. 2-Amino-3-oxo-4-phosphonooxybutyrate => 3-Amino-2-oxopropyl phosphate. 2-Amino-3-oxo-4-phosphonooxybutyrate <=> 3-Amino-2-oxopropyl phosphate + CO2 (R07406, EC 1.1.1.262). Catalysed by 4-hydroxythreonine-4-phosphate dehydrogenase: pdxA.
6. 3-Amino-2-oxopropyl phosphate => Pyridoxine phosphate. 3-Amino-2-oxopropyl phosphate + 1-Deoxy-D-xylulose 5-phosphate <=> Pyridoxine phosphate + Orthophosphate + 2 H2O (R05838, EC 2.6.99.2). Catalysed by pyridoxine 5-phosphate synthase: JNX00_15870.
7. Pyridoxine phosphate => Pyridoxal phosphate. Pyridoxine phosphate + Oxygen <=> Hydrogen peroxide + Pyridoxal phosphate (R00278, EC 1.4.3.5). Catalysed by pyridoxamine 5'-phosphate oxidase: pdxH (JNX00_15575).

[Further reactions]
* O-Phospho-4-hydroxy-L-threonine => 4-Hydroxy-L-threonine. O-Phospho-4-hydroxy-L-threonine + H2O <=> 4-Hydroxy-L-threonine + Orthophosphate (R05086, EC 4.2.3.1). Catalysed by threonine synthase: JNX00_10210.
* Pyridoxine <=> Pyridoxal. Pyridoxine + Oxygen <=> Pyridoxal + Hydrogen peroxide (R01711, EC 1.4.3.5). Catalysed by pyridoxamine 5'-phosphate oxidase: pdxH.
* Pyridoxamine phosphate => Pyridoxal phosphate. Pyridoxamine phosphate + H2O + Oxygen <=> Pyridoxal phosphate + Ammonia + Hydrogen peroxide (R00277, EC 1.4.3.5). Catalysed by pyridoxamine 5'-phosphate oxidase: pdxH.
* Pyridoxamine <=> Pyridoxal. Pyridoxamine + H2O + Oxygen <=> Pyridoxal + Ammonia + Hydrogen peroxide (R01710, EC 1.4.3.5). Catalysed by pyridoxamine 5'-phosphate oxidase: pdxH.

[Compounds on the reference map, across all species]
Pyridoxal phosphate; L-Glutamine; D-Ribose 5-phosphate; D-Glyceraldehyde 3-phosphate; Succinate semialdehyde; Pyridoxal; Glycolaldehyde; D-Erythrose 4-phosphate; Pyridoxine; Pyridoxamine; Pyridoxine phosphate; Pyridoxamine phosphate; 4-Pyridoxate; 4-Pyridoxolactone; 2-(Acetamidomethylene)succinate; 3-Hydroxy-2-methylpyridine-5-carboxylate; 4-Phospho-D-erythronate; 2-(Hydroxymethyl)-4-oxobutanoate; 3-Hydroxy-2-methylpyridine-4,5-dicarboxylate; 2-(Hydroxymethyl)-3-(acetamidomethylene)succinate; 3-Hydroxy-4-hydroxymethyl-2-methylpyridine-5-carboxylate; 2-Methyl-3-hydroxy-5-formylpyridine-4-carboxylate; Isopyridoxal; 5-Pyridoxolactone; 2-Oxo-3-hydroxy-4-phosphobutanoate; O-Phospho-4-hydroxy-L-threonine; 4-Hydroxy-L-threonine; 2-Amino-3-oxo-4-phosphonooxybutyrate; 3-Amino-2-oxopropyl phosphate

Name of this pathway: Vitamin B6 metabolism - Hydrogenophaga sp. YM1
KEGG pathway hyy00750
Class: Metabolism > Metabolism of cofactors and vitamins

[Related pathways]
* Glycolysis / Gluconeogenesis; Pentose phosphate pathway; Glyoxylate and dicarboxylate metabolism; Butanoate metabolism; Thiamine metabolism
